Pantothenate and CoA biosynthesis in Clostridium autoethanogenum DSM 10061
Subsystem of KBase model GCF_000484505.1, a genome-scale metabolic model of Clostridium autoethanogenum DSM 10061. It holds 12 reactions and 14 genes.
The model file names no subsystems; reactions are grouped by the subsystem or pathway that their identifiers have in BiGG, VMH, KEGG or MetaCyc, so a group may be only a fragment of its pathway.

- ATP + PAN <-> ADP + H+ + 4-phosphopantothenate in the cytosol. ATP:pantothenate 4'-phosphotransferase (EC 2.7.1.33), encoded by CAETHG_RS09680.
- CTP + L-Cysteine + 4-phosphopantothenate -> PPi + CMP + 2 H+ + (R)-4'-Phosphopantothenoyl-L-cysteine in the cytosol. (R)-4'-Phosphopantothenate:L-cysteine ligase (EC 6.3.2.5), encoded by CAETHG_RS16385.
- H+ + (R)-4'-Phosphopantothenoyl-L-cysteine -> CO2 + Phosphopantetheine in the cytosol. N-[(R)-4'-Phosphopantothenoyl]-L-cysteine carboxy-lyase (EC 4.1.1.36), encoded by CAETHG_RS09010 and CAETHG_RS16385.
- ATP + Phosphopantetheine <-> PPi + Dephospho-CoA in the cytosol. ATP:pantetheine-4'-phosphate adenylyltransferase (EC 2.7.7.3), encoded by CAETHG_RS16470.
- ATP + Dephospho-CoA -> ADP + CoA + H+ in the cytosol. ATP:dephospho-CoA 3'-phosphotransferase (EC 2.7.1.24), encoded by CAETHG_RS06040.
- H2O + ACP <-> 2 H+ + Phosphopantetheine + apo-ACP in the cytosol. [Acyl-carrier-protein] 4'-pantetheine-phosphohydrolase (EC 3.1.4.14), encoded by CAETHG_RS02770.
- CoA + apo-ACP <-> Adenosine 3-5-bisphosphate + ACP in the cytosol. CoA:apo-[acyl-carrier-protein] pantetheinephosphotransferase (EC 2.7.8.-, 2.7.8.7), encoded by CAETHG_RS11895.
- ATP + L-Cysteine + 4-phosphopantothenate -> PPi + AMP + 2 H+ + (R)-4'-Phosphopantothenoyl-L-cysteine in the cytosol. (R)-4'-Phosphopantothenate:L-cysteine ligase (EC 6.3.2.5, 6.3.2.51), encoded by CAETHG_RS16385.
- NADP + Pantoate <-> NADPH + H+ + 2-Dehydropantoate in the cytosol. (R)-Pantoate:NADP+ 2-oxidoreductase (EC 1.1.1.169), encoded by (CAETHG_RS17845 and CAETHG_RS00580) or (CAETHG_RS00565 and CAETHG_RS19020 and CAETHG_RS14585).
- NADPH + H+ + ALCTT <-> NADP + 2,3-Dihydroxy-isovalerate in the cytosol. 2,3-Dihydroxy-3-methylbutanoate:NADP+ oxidoreductase (isomerizing) (EC 1.1.1.86), encoded by CAETHG_RS17845 and CAETHG_RS00580.
- 2,3-Dihydroxy-isovalerate -> H2O + 3-Methyl-2-oxobutanoate in the cytosol. 2,3-Dihydroxy-3-methylbutanoate hydro-lyase (EC 4.2.1.9), encoded by CAETHG_RS10675 and CAETHG_RS00585.
- H2O + 3-Methyl-2-oxobutanoate + 5-10-Methylenetetrahydrofolate -> Tetrahydrofolate + 2-Dehydropantoate in the cytosol. 5,10-Methylenetetrahydrofolate:3-methyl-2-oxobutanoate hydroxymethyltransferase (EC 2.1.2.11), no gene assigned.